SRR9206274.asm1 (Gibbons-Lab/2021_microbiome_course_data): Carbohydrates and related molecules
Organism: an organism or community that the file does not name
6 reactions and 5 genes.
The model file names no subsystems; reactions are grouped by the subsystem or pathway that their identifiers have in BiGG, VMH, KEGG or MetaCyc, so a group may be only a fragment of its pathway.

reaction | equation | compartment | EC | gene rule | PMID
ARABRr: Arabinose reductase | L-Arabinose + H+ + Nicotinamide adenine dinucleotide phosphate - reduced <-> L Arabinitol + Nicotinamide adenine dinucleotide phosphate | cytosol | 1.1.1.2, 1.1.1.21 | k141_31_141 | -
GLXCBL: Glyoxalate carboligase | 2 Glyoxylate + H+ -> 2 Hydroxy 3 oxopropanoate + CO2 | cytosol | 4.1.1.47 | k141_119_42 | -
HOXPRx: 2 hydroxy 3 oxopropionate reductase  NAD | (R)-Glycerate + Nicotinamide adenine dinucleotide <-> 2 Hydroxy 3 oxopropanoate + H+ + Nicotinamide adenine dinucleotide - reduced | cytosol | 1.1.1.60 | - | -
INSCR: Inositol catabolic reactions  lumped | 2-Inosose + ATP -> ADP + Dihydroxyacetone phosphate + 2 H+ + Malonate semialdehyde | cytosol | - | k141_109_41 and k141_59_5 | -
PGMT_B: B phosphoglucomutase | Beta D glucose 6 phosphate <-> Beta D Glucose 1 phosphate | cytosol | 5.4.2.6 | - | -
SUCD5_BS: Succinate dehydrogenase | Flavin adenine dinucleotide reduced [cytosol] + 2 H+ [extracellular space] + Menaquinone 7 [cytosol] -> Flavin adenine dinucleotide oxidized [cytosol] + 2 H+ [cytosol] + Menaquinol 7 [cytosol] | several | - | k141_18_72 | -